One subsystem of Path2Models BMID000000141493, a genome-scale metabolic model of Thermotoga lettingae (strain ATCC BAA-301 / DSM 14385 / TMO): 6 reactions and 5 genes.
The model assigns no subsystems; reactions are grouped by the KEGG pathway of their KEGG reaction, so a group may be only a fragment of its pathway. Arrows are two-way because the pipeline did not curate directions.

reaction | equation | compartment | EC | gene rule | PMID
Hydrogen selenide:NADP+ oxidoreductase | 2 H(+) + 3 H2O + 3 NADP(+) + hydrogen selenide ⇌ 5 H(+) + selenous acid + 3 NADPH | intracellular | 1.8.1.2, 1.8.1.9 | Tlet_1605 | -
Selenomethionine:tRNAMet ligase (AMP-forming) | diphosphate(3-) + AMP + Sem-tRNA(Met) ⇌ L-selenomethionine + ATP + tRNA(Met) | intracellular | 6.1.1.10 | Tlet_0348 | -
Selenomethionine methanethiol-lyase (deaminating) | NH4(+) + 2-oxobutanoate + methylselenol ⇌ L-selenomethionine + H2O | intracellular | 4.4.1.1, 4.4.1.11 | Tlet_0460 | -
5-methyltetrahydropteroyltri-L-glutamate:L-selenohomocysteine Se-methyltransferase | 5 H(+) + L-selenomethionine + tetrahydropteroyltri-L-glutamate(4-) ⇌ 5 H(+) + selenohomocysteine + 5-methyltetrahydropteroyltri-L-glutamate(4-) | intracellular | 2.1.1.13, 2.1.1.14 | Tlet_1365 | -
Selenocystathionine L-homocysteine-lyase (deaminating) | 2 H(+) + NH4(+) + pyruvate + selenohomocysteine ⇌ 2 H(+) + L-selenocystathionine + H2O | intracellular | 4.4.1.8 | Tlet_1859 | -
methaneselenol:NADP+ oxidoreductase | 2 H2O + 2 NADP(+) + methylselenol ⇌ 2 H(+) + Methylselenic acid + 2 NADPH | intracellular | 1.8.1.9 | Tlet_1605 | -

Genes: Tlet_1605, Tlet_0348, Tlet_0460, Tlet_1859, Tlet_1365

Subsystem: Selenocompound metabolism